workspaceFinalTests12thSep (franciscozorrilla/Chalmers-iGEM2018): Riboflavin Metabolism
Organism: an organism or community that the file does not name
7 reactions.

reaction | equation | compartment | EC | gene rule | PMID
5-amino-6-(5-phosphoribosylamino)uracil reductase | 5-Amino-6-(5'-phosphoribosylamino)uracil + NADPH -> 5-Amino-6-(5'-phosphoribitylamino)uracil + NADP+ | system | - | - | -
pyrimidine phosphatase | 5-Amino-6-(5'-phosphoribitylamino)uracil + H2O -> 4-(1-D-Ribitylamino)-5-aminouracil + Phosphate | system | - | - | -
riboflavin synthase | 4-(1-D-Ribitylamino)-5-aminouracil + 3,4-dihydroxy-2-butanone 4-phosphate -> 6,7-Dimethyl-8-(1-D-ribityl)lumazine + 2 H2O + Phosphate | system | - | - | -
riboflavin synthase | 2 6,7-Dimethyl-8-(1-D-ribityl)lumazine -> 4-(1-D-Ribitylamino)-5-aminouracil + Riboflavin | system | - | - | -
riboflavin kinase | ATP + Riboflavin -> ADP + FMN | system | - | - | -
FMN adenylyltransferase | ATP + FMN -> Flavin adenine dinucleotide oxidized + Diphosphate | system | - | - | -
GTP cyclohydrolase II | GTP + 3 H2O -> 2,5-Diamino-6-hydroxy-4-(5'-phosphoribosylamino)-pyrimidine + Formate + Diphosphate | system | - | - | -